EColiCore2 (ECC2) (marco-corrao/iCH360_paper): Reactions with no subsystem
Organism: an organism or community that the file does not name
2 reactions.

- 0.000223 10-Formyltetrahydrofolate [cytosol] + 2.6e-05 [2Fe-2S]iron-sulfurcluster [cytosol] + 0.000223 2-Octaprenyl-6-hydroxyphenol [cytosol] + 0.00026 [4Fe-4S]iron-sulfurcluster [cytosol] + 0.51369 L-Alanine [cytosol] + 0.000223 S-Adenosyl-L-methionine [cytosol] + 0.29579 L-Arginine [cytosol] + 0.24105 L-Asparagine [cytosol] + 0.24105 L-Aspartate [cytosol] + 54.1248 ATP [cytosol] + 0.000122 bis-molybdopteringuaninedinucleotide [cytosol] + 2e-06 Biotin [cytosol] + 0.005205 Calcium [cytosol] + 0.005205 Chloride [cytosol] + 0.000576 CoenzymeA [cytosol] + 2.5e-05 Co2+ [cytosol] + 0.13351 CTP [cytosol] + 0.000709 Cu2+ [cytosol] + 0.09158 L-Cysteine [cytosol] + 0.026166 dATP [cytosol] + 0.027017 dCTP [cytosol] + 0.027017 dGTP [cytosol] + 0.026166 dTTP [cytosol] + 0.000223 Flavinadeninedinucleotideoxidized [cytosol] + 0.006715 Fe2+ [cytosol] + 0.007808 Fe3+ [cytosol] + 0.26316 L-Glutamine [cytosol] + 0.26316 L-Glutamate [cytosol] + 0.61264 Glycine [cytosol] + 0.2151 GTP [cytosol] + 48.6015 H2O [cytosol] + 0.094738 L-Histidine [cytosol] + 0.29053 L-Isoleucine [cytosol] + 0.19519 potassium [cytosol] + 0.45053 L-Leucine [cytosol] + 0.34316 L-Lysine [cytosol] + 0.15369 L-Methionine [cytosol] + 0.008675 magnesium [cytosol] + 0.000223 5,10-Methylenetetrahydrofolate [cytosol] + 0.000691 Mn2+ [cytosol] + 7e-06 Molybdate [cytosol] + 0.001831 Nicotinamideadeninedinucleotide [cytosol] + 0.000447 Nicotinamideadeninedinucleotidephosphate [cytosol] + 0.013013 Ammonium [cytosol] + 0.000323 nickel [cytosol] + 0.017868 phosphatidylethanolamine(dihexadecanoyl,n-C16:0) [cytosol] + 0.054154 phosphatidylethanolamine(dihexadec-9enoyl,n-C16:1) [cytosol] + 0.18527 L-Phenylalanine [cytosol] + 0.000223 Protoheme [cytosol] + 0.22106 L-Proline [cytosol] + 0.000223 Pyridoxal5#-phosphate [cytosol] + 0.000223 Riboflavin [cytosol] + 0.21579 L-Serine [cytosol] + 0.000223 Siroheme [cytosol] + 0.004338 Sulfate [cytosol] + 0.000223 5,6,7,8-Tetrahydrofolate [cytosol] + 0.000223 Thiaminediphosphate [cytosol] + 0.25369 L-Threonine [cytosol] + 0.056843 L-Tryptophan [cytosol] + 0.1379 L-Tyrosine [cytosol] + 5.5e-05 Undecaprenyldiphosphate [cytosol] + 0.1441 UTP [cytosol] + 0.42316 L-Valine [cytosol] + 0.000341 Zinc [cytosol] + 0.019456 KDO(2)-lipidIV(A) [extracellular space] + 0.013894 twodisacharidelinkedmureinunits,pentapeptidecrosslinkedtetrapeptide(A2pm-D-ala)(middleofchain) [periplasm] + 0.045946 phosphatidylethanolamine(dihexadecanoyl,n-C16:0) [periplasm] + 0.02106 phosphatidylethanolamine(dihexadec-9enoyl,n-C16:1) [periplasm] -> 53.95 ADP [cytosol] + 53.95 H+ [cytosol] + 53.9457 Phosphate [cytosol] + 0.7739 Diphosphate [cytosol]. Ec_biomass_iJO1366_core_53p95M, no gene assigned.
- glutaredoxin(oxidized) + 2 Reducedglutathione -> glutaredoxin(reduced) + Oxidizedglutathione in the cytosol. Glutaredoxin reductase (EC 1.8.4.2), no gene assigned.